# Cardiolipin Biosynthesis CL(18:1(9Z)/18:1(11Z)/20:4(5Z,8Z,11Z,14Z)/22:5(7Z,10Z,13Z,16Z,19Z)) (SMP0070905, PW071921)

Organism: Mus musculus
Category: Metabolic
Propagated by homology from PW029886

## Summary
Cardiolipin (CL) is an important component of the inner mitochondrial membrane where it constitutes about 20% of the total lipid composition. It is essential for the optimal function of numerous enzymes that are involved in mitochondrial energy metabolism (Wikipedia). Cardiolipin biosynthesis occurs mainly in the mitochondria, but there also exists an alternative synthesis route for CDP-diacylglycerol that takes place in the endoplasmic reticulum. This second route may supplement this pathway. All membrane-localized enzymes are coloured dark green in the image. First, dihydroxyacetone phosphate (or glycerone phosphate) from glycolysis is used by the cytosolic enzyme glycerol-3-phosphate dehydrogenase [NAD(+)] to synthesize sn-glycerol 3-phosphate. Second, the mitochondrial outer membrane enzyme glycerol-3-phosphate acyltransferase esterifies an acyl-group to the sn-1 position of sn-glycerol 3-phosphate to form 1-acyl-sn-glycerol 3-phosphate (lysophosphatidic acid or LPA). Third, the enzyme 1-acyl-sn-glycerol-3-phosphate acyltransferase converts LPA into phosphatidic acid (PA or 1,2-diacyl-sn-glycerol 3-phosphate) by esterifying an acyl-group to the sn-2 position of the glycerol backbone. PA is then transferred to the inner mitochondrial membrane to continue cardiolipin synthesis. Fourth, magnesium-dependent phosphatidate cytidylyltransferase catalyzes the conversion of PA into CDP-diacylglycerol. Fifth, CDP-diacylglycerol--glycerol-3-phosphate 3-phosphatidyltransferase synthesizes phosphatidylglycerophosphate (PGP). Sixth, phosphatidylglycerophosphatase and protein-tyrosine phosphatase dephosphorylates PGP to form phosphatidylglycerol (PG). Last, cardiolipin synthase catalyzes the synthesis of cardiolipin by transferring a phosphatidyl group from a second CDP-diacylglycerol to PG. It requires a divalent metal cation cofactor.

## Reactions and transport
1. NADH + Dihydroxyacetone phosphate + Hydrogen Ion => NAD + Glycerol 3-phosphate; enzyme: Glycerol-3-phosphate dehydrogenase [NAD(+)], cytoplasmic (Gpd1)
2. Oleoyl-CoA + Glycerol 3-phosphate => Coenzyme A + LPA(18:1(9Z)/0:0); enzyme: Glycerol-3-phosphate acyltransferase 1, mitochondrial (Gpam)
3. LPA(18:1(9Z)/0:0) + cis-Vaccenoyl-CoA => Coenzyme A + PA(18:1(9Z)/18:1(11Z)); enzyme: 1-acyl-sn-glycerol-3-phosphate acyltransferase epsilon (Agpat5)
4. Transport: PA(18:1(9Z)/18:1(11Z)) [Mitochondrial Outer Membrane] => PA(18:1(9Z)/18:1(11Z)) [Mitochondrial Inner Membrane]
5. Cytidine triphosphate + PA(18:1(9Z)/18:1(11Z)) => CDP-DG(18:1(9Z)/18:1(11Z)) + Pyrophosphate; enzyme: Phosphatidate cytidylyltransferase 2 (Cds2); EC 2.7.7.41
6. CDP-DG(18:1(9Z)/18:1(11Z)) + Glycerol 3-phosphate => Cytidine monophosphate + PGP(18:1(9Z)/18:1(11Z)); enzyme: CDP-diacylglycerol--glycerol-3-phosphate 3-phosphatidyltransferase, mitochondrial (Pgs1); EC 2.7.8.5
7. Water + PGP(18:1(9Z)/18:1(11Z)) => PG(18:1(9Z)/18:1(11Z)) + Phosphate; enzyme: Phosphatidylglycerophosphatase and protein-tyrosine phosphatase 1 (Ptpmt1)
8. CDP-DG(20:4(5Z,8Z,11Z,14Z)/22:5(7Z,10Z,13Z,16Z,19Z)) + PG(18:1(9Z)/18:1(11Z)) => Cytidine monophosphate + CL(18:1(9Z)/18:1(11Z)/20:4(5Z,8Z,11Z,14Z)/22:5(7Z,10Z,13Z,16Z,19Z)); enzyme: Cardiolipin synthase (CMP-forming) (Crls1)

## Linked pathways
Glycolysis via Dihydroxyacetone phosphate

## Proteins
Glycerol-3-phosphate acyltransferase 1, mitochondrial (Gpam, Q61586); Phosphatidylglycerophosphatase and protein-tyrosine phosphatase 1 (Ptpmt1, Q66GT5); CDP-diacylglycerol--glycerol-3-phosphate 3-phosphatidyltransferase, mitochondrial (Pgs1, Q8BHF7); Phosphatidate cytidylyltransferase 2 (Cds2, Q99L43); 1-acyl-sn-glycerol-3-phosphate acyltransferase epsilon (Agpat5, Q9D1E8); Cardiolipin synthase (CMP-forming) (Crls1, Q80ZM8); Glycerol-3-phosphate dehydrogenase [NAD(+)], cytoplasmic (Gpd1, P13707)

## Metabolites
CDP-DG(18:1(9Z)/18:1(11Z)); CDP-DG(20:4(5Z,8Z,11Z,14Z)/22:5(7Z,10Z,13Z,16Z,19Z)); CL(18:1(9Z)/18:1(11Z)/20:4(5Z,8Z,11Z,14Z)/22:5(7Z,10Z,13Z,16Z,19Z)); Coenzyme A; Cytidine monophosphate; Cytidine triphosphate; Dihydroxyacetone phosphate; Glycerol 3-phosphate; Hydrogen Ion; LPA(18:1(9Z)/0:0); NAD; NADH; Oleoyl-CoA; PA(18:1(9Z)/18:1(11Z)); PG(18:1(9Z)/18:1(11Z)); PGP(18:1(9Z)/18:1(11Z)); Phosphate; Pyrophosphate; Water; cis-Vaccenoyl-CoA

## References
PMID 22409430